A KEGG organism pathway
Organism: Streptomyces sp. 11-1-2 (Prokaryotes > Bacteria > Actinomycetota > Streptomyces)
Projected from a reference pathway through KEGG orthologs, so not all of it need apply to this organism.
Only part of this genome's gene assignments is listed here.

[Reactions]
  dTDP-glucose => dTDP-4-oxo-6-deoxy-D-glucose. dTDP-glucose <=> dTDP-4-oxo-6-deoxy-D-glucose + H2O (R06513, EC 4.2.1.46). Catalysed by dTDP-glucose 4,6-dehydratase: rfbB (CGL27_38945), rfbB (CGL27_42125).

The pathway described above: Acarbose and validamycin biosynthesis - Streptomyces sp. 11-1-2
KEGG pathway strq00525
Class: Metabolism > Biosynthesis of other secondary metabolites
